Organism: Rattus norvegicus
Category: Metabolic

## Steps
1. NADH + Dihydroxyacetone phosphate + Hydrogen Ion => NAD + Glycerol 3-phosphate; catalysed by Glycerol-3-phosphate dehydrogenase [NAD(+)], cytoplasmic (Gpd1l)
2. Anteisopentacosanoyl-CoA + Glycerol 3-phosphate => Coenzyme A + LPA(a-25:0/0:0); catalysed by Glycerol-3-phosphate acyltransferase 2, mitochondrial (Gpat2)
3. Transport: LPA(a-25:0/0:0) [Mitochondrial Outer Membrane] => LPA(a-25:0/0:0) [Endoplasmic Reticulum Membrane]
4. LPA(a-25:0/0:0) + Isoheneicosanoyl-CoA => Coenzyme A + PA(a-25:0/i-21:0); catalysed by 1-acylglycerol-3-phosphate O-acyltransferase 1
5. PA(a-25:0/i-21:0) + Water => DG(a-25:0/i-21:0/0:0) + Phosphate; catalysed by Lipin 2
6. Isotetracosanoyl-CoA + DG(a-25:0/i-21:0/0:0) => Coenzyme A + TG(a-25:0/i-21:0/i-24:0); catalysed by Diacylglycerol O-acyltransferase (Dgat1)

## Linked pathways
Glycolysis via Dihydroxyacetone phosphate

## Proteins
Glycerol-3-phosphate dehydrogenase [NAD(+)] (Gpd1l, D3ZAP9); Glycerol-3-phosphate acyltransferase 2, mitochondrial (Gpat2, D3ZI76); 1-acylglycerol-3-phosphate O-acyltransferase 1; Lipin 2; Diacylglycerol O-acyltransferase 1 (Dgat1, Q9ERM3)

## Metabolites
Anteisopentacosanoyl-CoA; Coenzyme A; DG(a-25:0/i-21:0/0:0); Dihydroxyacetone phosphate; Glycerol 3-phosphate; Hydrogen Ion; Isoheneicosanoyl-CoA; Isotetracosanoyl-CoA; LPA(a-25:0/0:0); NAD; NADH; PA(a-25:0/i-21:0); Phosphate; TG(a-25:0/i-21:0/i-24:0); Water

## Summary
A triglyceride (TG, triacylglycerol, TAG, or triacylglyceride) is an ester derived from glycerol and three fatty acids. Triglycerides are the main constituents of body fat in humans and other animals, as well as vegetable fat. They are also present in the blood to enable the bidirectional transference of adipose fat and blood glucose from the liver, and are a major component of human skin oils (Wikipedia). De novo biosynthesis of triglycerides is also known as the phosphatidic acid pathway, and it is mainly associated with the liver and adipose tissue. All membrane-localized enzymes are coloured dark green in the image. First, dihydroxyacetone phosphate (or glycerone phosphate) from glycolysis is used by the cytosolic enzyme glycerol-3-phosphate dehydrogenase [NAD(+)] to synthesize sn-glycerol 3-phosphate. Second, the mitochondrial outer membrane enzyme glycerol-3-phosphate acyltransferase esterifies an acyl-group to the sn-1 position of sn-glycerol 3-phosphate to form 1-acyl-sn-glycerol 3-phosphate (lysophosphatidic acid or LPA). The next three steps are localized to the endoplasmic reticulum membrane. The enzyme 1-acyl-sn-glycerol-3-phosphate acyltransferase converts LPA into phosphatidic acid (1,2-diacyl-sn-glycerol 3-phosphate) by esterifying an acyl-group to the sn-2 position of the glycerol backbone. Next, magnesium-dependent phosphatidate phosphatase catalyzes the conversion of phosphatidic acid into diacylglycerol. Last, the enzyme diacylglycerol O-acyltransferase synthesizes triacylglycerol from diacylglycerol and a fatty acyl-CoA.

Pathway: De Novo Triacylglycerol Biosynthesis TG(a-25:0/i-21:0/i-24:0) (SMP0107233, PW108274)